One subsystem of AGORA 1.03 Helicobacter pullorum MIT 98-5489, a genome-scale metabolic model of Helicobacter pullorum MIT 98-5489: 21 reactions and 10 genes.

reaction | equation | compartment | EC | gene rule | PMID
(S)-2-methylbutanoyl-CoA:oxygen 2,3-oxidoreductase | 2 2-methylbutanoyl-CoA(4-) + O2 => 2 2-methylcrotonoyl-CoA(4-) + 2 H2O | cytosol | 1.3.99.2 | 537972.5.peg.1926 | -
dihydroxy-acid dehydratase (2,3-dihydroxy-3-methylbutanoate) | (R)-2,3-Dihydroxy-3-methylbutanoate => 3-methyl-2-oxobutanoate + H2O | cytosol | 4.2.1.9 | 537972.5.peg.304 | -
3-methyl-2-oxobutanoate synthase | 3-Carboxy-3-hydroxy-4-methylpentanoate + CoA + H+ <=> 3-methyl-2-oxobutanoate + Acetyl-CoA + H2O | cytosol | - | 537972.5.peg.634 | -
Valine Transaminase | 2-Oxoglutarate + L-valine <=> 3-methyl-2-oxobutanoate + L-glutamate(1-) | cytosol | 2.6.1.42, 2.6.1.6 | 537972.5.peg.1864 | -
Isoleucine Transaminase | 2-Oxoglutarate + L-isoleucine <=> 3-methyl-2-oxopentanoate + L-glutamate(1-) | cytosol | 2.6.1.42 | 537972.5.peg.1864 | -
Leucine Transaminase | 2-Oxoglutarate + L-leucine <=> 4-methyl-2-oxopentanoate + L-glutamate(1-) | cytosol | 2.6.1.42, 2.6.1.6, 2.6.1.67 | 537972.5.peg.1864 | -
3-isopropylmalate dehydrogenase (EC 1.1.1.85) | 3-Carboxy-2-hydroxy-4-methylpentanoate + NAD+ <=> 3-Carboxy-4-methyl-2-oxopentanoate + H+ + NADH | cytosol | - | 537972.5.peg.627 | -
2-Oxo-4-methyl-3-carboxypentanoate decarboxylation | 3-Carboxy-4-methyl-2-oxopentanoate + H+ => 4-methyl-2-oxopentanoate + CO2 | cytosol | 1.1.1.85 | - | -
3-isopropylmalate dehydratase | 3-Carboxy-2-hydroxy-4-methylpentanoate <=> 2-Isopropylmaleate + H2O | cytosol | 4.2.1.33 | 537972.5.peg.1868 and 537972.5.peg.626 | -
2-isopropylmalate hydratase | 2-Isopropylmaleate + H2O <=> 3-Carboxy-3-hydroxy-4-methylpentanoate | cytosol | 4.2.1.33 | 537972.5.peg.1868 and 537972.5.peg.626 | -
ketol-acid reductoisomerase (2,3-dihydroxy-3-methylbutanoate) | (R)-2,3-Dihydroxy-3-methylbutanoate + NADP+ <=> (S)-2-Acetolactate + H+ + NADPH | cytosol | 1.1.1.383, 1.1.1.86 | 537972.5.peg.1101 | -
2-Acetolactate pyruvate-lyase (carboxylating) | (S)-2-Acetolactate + Thiamine diphosphate <=> Hydroxy ethyl Thiamin diphosphate + pyruvate | cytosol | 2.2.1.6 | 537972.5.peg.531 and 537972.5.peg.532 | -
(S)-2-Aceto-2-hydroxybutanoate pyruvate-lyase (carboxylating) | 2-Oxobutanoate + Hydroxy ethyl Thiamin diphosphate <=> (S)-2-Aceto-2-hydroxybutanoate + Thiamine diphosphate | cytosol | - | 537972.5.peg.531 and 537972.5.peg.532 | -
(S)-2-Aceto-2-hydroxybutanoate isomerase | (S)-2-Aceto-2-hydroxybutanoate <=> (R)-3-Hydroxy-3-methyl-2-oxopentanoate | cytosol | - | 537972.5.peg.1101 | -
(R)-2,3-Dihydroxy-3-methylpentanoate:NADP+ oxidoreductase | (R)-2,3-Dihydroxy-3-methylpentanoate + NADP+ <=> (R)-3-Hydroxy-3-methyl-2-oxopentanoate + H+ + NADPH | cytosol | - | 537972.5.peg.1101 | -
ketol-acid reductoisomerase (2-Acetolactate) | (S)-2-Aceto-2-hydroxybutanoate + H+ + NADPH <=> (R)-2,3-Dihydroxy-3-methylpentanoate + NADP+ | cytosol | 1.1.1.86 | 537972.5.peg.1101 | -
Dihydroxy-acid dehydratase (2,3-dihydroxy-3-methylpentanoate) | (R)-2,3-Dihydroxy-3-methylpentanoate => 3-methyl-2-oxopentanoate + H2O | cytosol | 4.2.1.9 | 537972.5.peg.304 | -
pyruvatethiamin diphosphate acetaldehydetransferase | H+ + pyruvate + Thiamine diphosphate => CO2 + Hydroxy ethyl Thiamin diphosphate | cytosol | - | 537972.5.peg.531 and 537972.5.peg.532 | -
Lipoamide synthase | S-Acetyldihydrolipoamide + Thiamine diphosphate => Hydroxy ethyl Thiamin diphosphate + lipoamide | cytosol | - | - | -
(S)-2-Acetolactate isomerase | (S)-2-Acetolactate <=> 2-Oxo-3-hydroxyisovalerate | cytosol | - | 537972.5.peg.1101 | -
ketol-acid reductoisomerase (2,3-dihydroxy-3-methylbutanoate) | (R)-2,3-Dihydroxy-3-methylbutanoate + NADP+ <=> 2-Oxo-3-hydroxyisovalerate + H+ + NADPH | cytosol | - | 537972.5.peg.1101 | -

Genes: 537972.5.peg.1101, 537972.5.peg.634, 537972.5.peg.531, 537972.5.peg.532, 537972.5.peg.1926, 537972.5.peg.304, 537972.5.peg.1864, 537972.5.peg.627, 537972.5.peg.1868, 537972.5.peg.626

Subsystem: Valine, leucine, and isoleucine metabolism